m2GEM (ssbio/Alveolar-Macrophage): Androgen metabolism
Organism: Homo sapiens
29 reactions and 22 genes.

- H+ + NADPH + O2 + pregnenolone => 17alpha-hydroxypregnenolone + H2O + NADP+ in the endoplasmic reticulum. MAR01945 (EC 1.14.99.9), encoded by CYP17A1.
- 17alpha-hydroxypregnenolone + NADPH + O2 <=> acetate + dehydroepiandrosterone + H2O + NADP+ in the endoplasmic reticulum. MAR01960 (EC 1.14.99.-), encoded by CYP17A1. PMID 7578007, 10049998.
- dehydroepiandrosterone + NAD+ => 5-androstene-3,17-dione + H+ + NADH in the endoplasmic reticulum. dehydroepiandrosterone:NAD+ oxidoreductase (EC 1.1.1.145), encoded by HSD3B1 or HSD3B2.
- 5-androstene-3,17-dione + H+ + NAD+ => 4-androstene-3,17-dione + NADH in the endoplasmic reticulum. MAR01971 (EC 5.3.3.1), encoded by HSD3B1 or HSD3B2. PMID 2243100, 9536209.
- 4-androstene-3,17-dione + H+ + NADPH => NADP+ + testosterone in the endoplasmic reticulum. testosterone:NADP+ 17-oxidoreductase (EC 1.1.1.62, 1.1.1.64), encoded by HSD17B6 or HSD17B2 or HSD17B1 or HSD17B3 or HSD17B7 or HSD17B12 or AKR1C3 or HSD17B11 or HSD17B8. PMID 10049998.
- H+ + NADPH + testosterone => 5-alpha-dihydrotestosterone + NADP+ in the endoplasmic reticulum. dihydrotestosterone:NADP+ delta4-oxidoreductase (EC 1.3.1.22), encoded by SRD5A3 or SRD5A1 or SRD5A2. PMID 2339109, 1944596, 9208814, 17986282, 9536209.
- 4-androstene-3,17-dione + H+ + NADPH <=> 5alpha-androstane-3,17-dione + NADP+ in the endoplasmic reticulum. 5alpha-androstane-3,17-dione:NADP+ delta4-oxidoreductase (EC 1.3.1.22), encoded by SRD5A3 or SRD5A1 or SRD5A2.
- 5alpha-androstane-3,17-dione + H+ + NADH => androsterone + NAD+ in the endoplasmic reticulum. Androsterone:NAD+ oxidoreductase (EC 1.1.1.209, 1.1.1.213, 1.1.1.50), encoded by AKR1C2 or AKR1C1 or AKR1C3 or AKR1C4.
- 5alpha-androstane-3,17-dione + H+ + NADPH => androsterone + NADP+ in the endoplasmic reticulum. Androsterone:NADP+ oxidoreductase (EC 1.1.1.209, 1.1.1.213, 1.1.1.50), encoded by AKR1C2 or AKR1C1 or AKR1C3 or AKR1C4.
- androsterone sulfate + H2O <=> androsterone + H+ + sulfate in the cytosol. MAR02020 (EC 3.1.6.2), encoded by STS. PMID 2969800.
- 5-alpha-dihydrotestosterone + H+ + sulfate <=> 5alpha-dihydrotestosterone-sulfate + H2O in the cytosol. MAR02025 (EC 3.1.6.2), encoded by STS. PMID 11886493.
- H+ + NADPH + O2 + pregnenolone => 17alpha-hydroxypregnenolone + H2O + NADP+ in the cytosol. MAR01944 (EC 1.14.99.9), encoded by CYP17A1. PMID 10406467.
- 17alpha-hydroxypregnenolone + 2 H+ + 2 NADPH + O2 => acetaldehyde + dehydroepiandrosterone + 2 H2O + 2 NADP+ in the cytosol. MAR01958 (EC 4.1.2.30), encoded by CYP17A1. PMID 10406467, 9536209.
- dehydroepiandrosterone + NAD+ => 5-androstene-3,17-dione + H+ + NADH in the cytosol. dehydroepiandrosterone:NAD+ oxidoreductase (EC 1.1.1.145), encoded by HSD3B1 or HSD3B2.
- 5-androstene-3,17-dione + H+ + NAD+ => 4-androstene-3,17-dione + NADH in the cytosol. MAR01970 (EC 5.3.3.1), encoded by HSD3B1 or HSD3B2. PMID 2243100, 9536209.
- 4-androstene-3,17-dione + H+ + NADPH => NADP+ + testosterone in the cytosol. testosterone:NADP+ 17-oxidoreductase (EC 1.1.1.62, 1.1.1.64), encoded by HSD17B6 or HSD17B2 or HSD17B1 or HSD17B3 or HSD17B7 or HSD17B12 or AKR1C3 or HSD17B11 or HSD17B8. PMID 2197970, 8547185, 8075637, 9536209, 10049998.
- H+ + NADPH + testosterone => 5-alpha-dihydrotestosterone + NADP+ in the cytosol. dihydrotestosterone:NADP+ delta4-oxidoreductase (EC 1.3.1.22), encoded by SRD5A3 or SRD5A1 or SRD5A2. PMID 2339109, 1944596, 9208814, 17986282, 9536209.
- 5-alpha-dihydrotestosterone + H+ + NADPH <=> 5alpha-androstane-3alpha,17beta-diol + NADP+ in the cytosol. 3beta-Hydroxysteroid:NADP+ oxidoreductase (EC 1.1.1.50), encoded by AKR1C4. PMID 11134149, 10487690.
- 4-androstene-3,17-dione + H+ + NADPH <=> 5alpha-androstane-3,17-dione + NADP+ in the cytosol. 5alpha-androstane-3,17-dione:NADP+ delta4-oxidoreductase (EC 1.3.1.3, 1.3.99.6), encoded by AKR1D1.
- 5alpha-androstane-3,17-dione + H+ + NADH => androsterone + NAD+ in the cytosol. Androsterone:NAD+ oxidoreductase (EC 1.1.1.209, 1.1.1.213, 1.1.1.50), encoded by AKR1C2 or AKR1C1 or AKR1C3 or AKR1C4.
- 5alpha-androstane-3,17-dione + H+ + NADPH => androsterone + NADP+ in the cytosol. Androsterone:NADP+ oxidoreductase (EC 1.1.1.209, 1.1.1.213, 1.1.1.50), encoded by AKR1C2 or AKR1C1 or AKR1C3 or AKR1C4.
- dehydroepiandrosterone + PAPS => dehydroepiandrosterone sulfate + H+ + PAP in the cytosol. 3'-phosphoadenylylsulfate:alcohol sulfotransferase (EC 2.8.2.4), encoded by SULT1E1. PMID 7589785, 10049998.
- 17alpha-hydroxypregnenolone + NADPH + O2 => acetate + dehydroepiandrosterone + H2O + NADP+ in the cytosol. MAR01959 (EC 1.14.99.-), encoded by CYP17A1. PMID 7578007, 10049998.
- 17alpha-hydroxypregnenolone + PAPS => 17alpha-hydroxypregnenolone sulfate + H+ + PAP in the cytosol. MAR01962 (EC 2.8.2.2), encoded by SULT2B1. PMID 1606923, 10049998.
- 17alpha-hydroxypregnenolone sulfate + H2O => 17alpha-hydroxypregnenolone + H+ + sulfate in the cytosol. MAR01963 (EC 3.1.6.2), encoded by STS. PMID 1606923, 10049998.
- 17alpha-hydroxypregnenolone + NAD+ => H+ + NADH + pregn-5-ene-3,20-dione-17-ol in the cytosol. 17alpha-Hydroxypregnenolone:NAD+ 3-oxidoreductase (EC 1.1.1.145), encoded by HSD3B1 or HSD3B2. PMID 2243100, 2770297, 1944309, 12832414.
- pregn-5-ene-3,20-dione-17-ol => 17alpha-hydroxyprogesterone in the cytosol. MAR01983 (EC 5.3.3.1), encoded by HSD3B1 or HSD3B2. PMID 2243100.
- PAPS + pregnenolone => H+ + PAP + pregnenolone sulfate in the cytosol. 3'-phosphoadenylyl-sulfate:pregnenolone sulfotransferase (EC 2.8.2.2), encoded by SULT2B1.
- H2O + pregnenolone sulfate => H+ + pregnenolone + sulfate in the cytosol. Pregnenolone-sulfate sulfohydrolase (EC 3.1.6.2), encoded by STS. PMID 10049998, 1606923.

Genes: CYP17A1, SULT2B1, STS, HSD3B1, HSD3B2, SULT1E1, HSD17B6, HSD17B2, HSD17B1, HSD17B3, HSD17B7, HSD17B12, AKR1C3, HSD17B11, HSD17B8, SRD5A3, SRD5A1, SRD5A2, AKR1C4, AKR1D1, AKR1C2, AKR1C1